O-Antigen nucleotide sugar biosynthesis - Pseudomonas sp. NBB
KEGG pathway psnd00541
Organism: Pseudomonas sp. NBB (Prokaryotes > Bacteria > other Gammaproteobacteria > Pseudomonas)
Genes are placed on KEGG's reference pathway by orthology. The organism may not use every step.
Only part of this genome's gene assignments is listed here.
Class: Metabolism > Glycan biosynthesis and metabolism

[Reactions]
  dTDP-glucose => dTDP-4-oxo-6-deoxy-D-glucose. dTDP-glucose <=> dTDP-4-oxo-6-deoxy-D-glucose + H2O (R06513, EC 4.2.1.46). Catalysed by dTDP-glucose 4,6-dehydratase: rfbB (NY023_07365).
  3-Deoxy-D-manno-octulosonate => CMP-3-deoxy-D-manno-octulosonate. CTP + 3-Deoxy-D-manno-octulosonate <=> Diphosphate + CMP-3-deoxy-D-manno-octulosonate (R03351, EC 2.7.7.38). Catalysed by 3-deoxy-manno-octulosonate cytidylyltransferase (CMP-KDO synthetase): kdsB (NY023_07975).
  GDP-mannose => GDP-4-dehydro-6-deoxy-D-mannose. GDP-mannose <=> GDP-4-dehydro-6-deoxy-D-mannose + H2O (R00888, EC 4.2.1.47). Catalysed by GDPmannose 4,6-dehydratase: gmd (NY023_07460).
  N-Acetyl-alpha-D-glucosamine 1-phosphate => UDP-N-acetyl-alpha-D-glucosamine. UTP + N-Acetyl-alpha-D-glucosamine 1-phosphate <=> Diphosphate + UDP-N-acetyl-alpha-D-glucosamine (R00416, EC 2.7.7.23). Catalysed by bifunctional UDP-N-acetylglucosamine pyrophosphorylase / glucosamine-1-phosphate N-acetyltransferase: glmU (NY023_27570).

[Modules complete in this genome]
  GDP-6-deoxy-Tal biosynthesis, GDP-Man => GDP-6-deoxy-Tal (M01019)
